De Novo Triacylglycerol Biosynthesis TG(14:0/16:1(9Z)/18:1(9Z)) (SMP0072765, PW073781)

Organism: Bos taurus
Category: Metabolic

Summary:
A triglyceride (TG, triacylglycerol, TAG, or triacylglyceride) is an ester derived from glycerol and three fatty acids. Triglycerides are the main constituents of body fat in humans and other animals, as well as vegetable fat. They are also present in the blood to enable the bidirectional transference of adipose fat and blood glucose from the liver, and are a major component of human skin oils (Wikipedia). De novo biosynthesis of triglycerides is also known as the phosphatidic acid pathway, and it is mainly associated with the liver and adipose tissue. All membrane-localized enzymes are coloured dark green in the image. First, dihydroxyacetone phosphate (or glycerone phosphate) from glycolysis is used by the cytosolic enzyme glycerol-3-phosphate dehydrogenase [NAD(+)] to synthesize sn-glycerol 3-phosphate. Second, the mitochondrial outer membrane enzyme glycerol-3-phosphate acyltransferase esterifies an acyl-group to the sn-1 position of sn-glycerol 3-phosphate to form 1-acyl-sn-glycerol 3-phosphate (lysophosphatidic acid or LPA). The next three steps are localized to the endoplasmic reticulum membrane. The enzyme 1-acyl-sn-glycerol-3-phosphate acyltransferase converts LPA into phosphatidic acid (1,2-diacyl-sn-glycerol 3-phosphate) by esterifying an acyl-group to the sn-2 position of the glycerol backbone. Next, magnesium-dependent phosphatidate phosphatase catalyzes the conversion of phosphatidic acid into diacylglycerol. Last, the enzyme diacylglycerol O-acyltransferase synthesizes triacylglycerol from diacylglycerol and a fatty acyl-CoA.

Steps:
1. NADH + Dihydroxyacetone phosphate + Hydrogen Ion => NAD + Glycerol 3-phosphate; catalyst: Glycerol-3-phosphate dehydrogenase [NAD(+)], cytoplasmic (GPD1)
2. Tetradecanoyl-CoA + Glycerol 3-phosphate => Coenzyme A + LPA(14:0/0:0); catalyst: Dihydroxyacetone phosphate acyltransferase (GNPAT)
3. Transport: LPA(14:0/0:0) [Mitochondrial Outer Membrane] => LPA(14:0/0:0) [Endoplasmic Reticulum Membrane]
4. LPA(14:0/0:0) + Palmitoleyl-CoA => Coenzyme A + PA(14:0/16:1(9Z)); catalyst: 1-acyl-sn-glycerol-3-phosphate acyltransferase alpha (AGPAT1)
5. Water + PA(14:0/16:1(9Z)) => DG(14:0/16:1(9Z)/0:0) + Phosphate; catalyst: Lipin 1 (LPIN1)
6. Oleoyl-CoA + DG(14:0/16:1(9Z)/0:0) => Coenzyme A + TG(14:0/16:1(9Z)/18:1(9Z)); catalyst: Diacylglycerol O-acyltransferase 1 (DGAT1)

Linked pathways:
Glycolysis via Dihydroxyacetone phosphate

Proteins:
Glycerol-3-phosphate dehydrogenase [NAD(+)], cytoplasmic (GPD1, Q5EA88); Dihydroxyacetone phosphate acyltransferase (GNPAT, A4IF87); Lipin 1 (LPIN1, E1BPE8); Diacylglycerol O-acyltransferase 1 (DGAT1, Q8MK44); 1-acyl-sn-glycerol-3-phosphate acyltransferase alpha (AGPAT1, Q95JH2)

Metabolites:
Coenzyme A; DG(14:0/16:1(9Z)/0:0); Dihydroxyacetone phosphate; Glycerol 3-phosphate; Hydrogen Ion; LPA(14:0/0:0); NAD; NADH; Oleoyl-CoA; PA(14:0/16:1(9Z)); Palmitoleyl-CoA; Phosphate; TG(14:0/16:1(9Z)/18:1(9Z)); Tetradecanoyl-CoA; Water